AGORA2 Kytococcus sedentarius DSM 20547: Glutathione metabolism
Organism: Kytococcus sedentarius DSM 20547
3 reactions and 10 genes.
Reactions are grouped by the subsystem they have in other AGORA2 strains.

- L-cysteinylglycine + H2O -> L-cysteine + Glycine in the cytoplasm. Alanyl Aminopeptidase (Cys-Gly) (EC 3.4.11.1, 3.4.11.2, 3.4.11.23, 3.4.13.-, 3.4.13.18), encoded by g.1725.peg.774 or g.1725.peg.1038 or g.1725.peg.132 or g.1725.peg.1971 or g.1725.peg.2170 or g.1725.peg.1588 or g.1725.peg.110 or g.1725.peg.110. Rhea 28786; KEGG R00899; MetaNetX MNXR95828.
- ATP + gamma-L-Glutamyl-L-cysteine + Glycine -> ADP + Reduced glutathione + H+ + phosphate in the cytoplasm. Glutathione Synthetase (EC 6.3.2.3), encoded by g.1725.peg.2448. Rhea 13560; KEGG R00497; MetaNetX MNXR100450.
- 2 Reduced glutathione + Hydrogen peroxide -> Oxidized glutathione + 2 H2O in the cytoplasm. Glutathione Peroxidase (EC 1.11.1.9), encoded by g.1725.peg.1546 or g.1725.peg.1765 or g.1725.peg.1546 or g.1725.peg.1765. MetaNetX MNXR2828.